GCA_003697165.2 (dienerlab/2026_strain_course): stearate biosynthesis IV
Organism: an organism or community that the file does not name
100 reactions and 13 genes.

- ATP + CoA + Butyrate => PPi + H+ + AMP + Butyryl-CoA in the cytosol. Butanoate:CoA ligase (AMP-forming) (EC 6.2.1.2, 6.2.1.3), encoded by CP033092_2_2089 or CP033092_2_2184 or CP033092_2_3733.
- ATP + CoA + Palmitate => PPi + H+ + AMP + Palmitoyl-CoA in the cytosol. Palmitate:CoA ligase (AMP-forming) (EC 6.2.1.2, 6.2.1.3), encoded by CP033092_2_2089 or CP033092_2_2184 or CP033092_2_3733.
- ATP + CoA + fa1 => PPi + AMP + fa1coa in the cytosol. FACOAL140(ISO) (EC 6.2.1.2, 6.2.1.3), encoded by CP033092_2_2089 or CP033092_2_2184 or CP033092_2_3733.
- ATP + CoA + fa4 => PPi + AMP + fa4coa in the cytosol. FACOAL150(anteiso) (EC 6.2.1.2, 6.2.1.3), encoded by CP033092_2_2089 or CP033092_2_2184 or CP033092_2_3733.
- ATP + CoA + fa3 => PPi + AMP + fa3coa in the cytosol. FACOAL150(ISO) (EC 6.2.1.2, 6.2.1.3), encoded by CP033092_2_2089 or CP033092_2_2184 or CP033092_2_3733.
- ATP + CoA + fa6 => PPi + AMP + fa6coa in the cytosol. FACOAL160(ISO) (EC 6.2.1.2, 6.2.1.3), encoded by CP033092_2_2089 or CP033092_2_2184 or CP033092_2_3733.
- ATP + CoA + fa12 => PPi + AMP + fa12coa in the cytosol. FACOAL170(anteiso) (EC 6.2.1.2, 6.2.1.3), encoded by CP033092_2_2089 or CP033092_2_2184 or CP033092_2_3733.
- ATP + CoA + fa11 => PPi + AMP + fa11coa in the cytosol. FACOAL170(ISO) (EC 6.2.1.2, 6.2.1.3), encoded by CP033092_2_2089 or CP033092_2_2184 or CP033092_2_3733.
- (R)-3-Hydroxybutanoyl-[acyl-carrier protein] => H2O + But-2-enoyl-[acyl-carrier protein] in the cytosol. (3R)-3-Hydroxybutanoyl-[acyl-carrier-protein] hydro-lyase (EC 4.2.1.59), encoded by CP033092_2_2912 or CP033092_2_3589.
- (R)-3-Hydroxyacyl-[acyl-carrier protein] <=> H2O + But-2-enoyl-[acyl-carrier protein] in the cytosol. 3-hydroxyacyl-[acyl-carrier-protein] dehydratase (n-C4:0) (EC 4.2.1.59), encoded by CP033092_2_2912 or CP033092_2_3589.
- D-3-Hydroxyhexanoyl-[acp] <=> H2O + (2E)-Hexenoyl-[acp] in the cytosol. (3R)-3-Hydroxybutanoyl-[acyl-carrier-protein] hydro-lyase (EC 2.3.1.85, 2.3.1.86), encoded by CP033092_2_2089 or CP033092_2_2184 or CP033092_2_2912 or CP033092_2_3589 or CP033092_2_3733 or CP033092_2_735.
- R-3-hydroxypalmitoyl-acyl-carrierprotein- <=> H2O + (2E)-Hexadecenoyl-[acp] in the cytosol. (3R)-3-Hydroxypalmitoyl-[acyl-carrier-protein] hydro-lyase (EC 2.3.1.85, 2.3.1.86), encoded by CP033092_2_2089 or CP033092_2_2184 or CP033092_2_2912 or CP033092_2_3589 or CP033092_2_3733 or CP033092_2_735.
- (R)-3-Hydroxyoctanoyl-[acyl-carrier protein] => H2O + (2E)-Octenoyl-[acp] in the cytosol. (3R)-3-Hydroxybutanoyl-[acyl-carrier-protein] hydro-lyase (EC 2.3.1.85, 2.3.1.86), encoded by CP033092_2_2089 or CP033092_2_2184 or CP033092_2_2912 or CP033092_2_3589 or CP033092_2_3733 or CP033092_2_735.
- HMA <=> H2O + (2E)-Tetradecenoyl-[acp] in the cytosol. (3R)-3-Hydroxypalmitoyl-[acyl-carrier-protein] hydro-lyase (EC 2.3.1.85, 2.3.1.86), encoded by CP033092_2_2089 or CP033092_2_2184 or CP033092_2_2912 or CP033092_2_3589 or CP033092_2_3733 or CP033092_2_735.
- NADP + R-3-hydroxypalmitoyl-acyl-carrierprotein- <=> H+ + NADPH + 3-oxohexadecanoyl-acp in the cytosol. (3R)-3-Hydroxypalmitoyl-[acyl-carrier-protein]:NADP+ oxidoreductase (EC 2.3.1.85, 2.3.1.86), encoded by CP033092_2_2089 or CP033092_2_2184 or CP033092_2_2790 or CP033092_2_3733 or CP033092_2_735.
- NADP + D-3-Hydroxyhexanoyl-[acp] <=> H+ + NADPH + 3-Oxohexanoyl-[acp] in the cytosol. (3R)-3-Hydroxyhexanoyl-[acyl-carrier-protein]:NADP+ oxidoreductase (EC 2.3.1.85, 2.3.1.86), encoded by CP033092_2_2089 or CP033092_2_2184 or CP033092_2_2790 or CP033092_2_3733 or CP033092_2_735.
- NADP + (R)-3-Hydroxybutanoyl-[acyl-carrier protein] <=> H+ + NADPH + Acetoacetyl-ACP in the cytosol. (3R)-3-Hydroxybutanoyl-[acyl-carrier protein]:NADP+ oxidoreductase (EC 2.3.1.85, 2.3.1.86), encoded by CP033092_2_2089 or CP033092_2_2184 or CP033092_2_2790 or CP033092_2_3733 or CP033092_2_735.
- NADP + D-3-Hydroxydodecanoyl-[acp] <=> H+ + NADPH + 3-oxododecanoyl-acp in the cytosol. (3R)-3-Hydroxydodecanoyl-[acyl-carrier-protein]:NADP+ oxidoreductase (EC 2.3.1.85, 2.3.1.86), encoded by CP033092_2_2089 or CP033092_2_2184 or CP033092_2_2790 or CP033092_2_3733 or CP033092_2_735.
- NADP + (R)-3-Hydroxyoctanoyl-[acyl-carrier protein] <=> H+ + NADPH + 3-oxooctanoyl-acp in the cytosol. (3R)-3-Hydroxyoctanoyl-[acyl-carrier-protein]:NADP+ oxidoreductase (EC 2.3.1.85, 2.3.1.86), encoded by CP033092_2_2089 or CP033092_2_2184 or CP033092_2_2790 or CP033092_2_3733 or CP033092_2_735.
- NADP + HMA <=> H+ + NADPH + 3-oxotetradecanoyl-acp in the cytosol. (3R)-3-Hydroxytetradecanoyl-[acyl-carrier-protein]:NADP+ oxidoreductase (EC 2.3.1.85, 2.3.1.86), encoded by CP033092_2_2089 or CP033092_2_2184 or CP033092_2_2790 or CP033092_2_3733 or CP033092_2_735.
- H+ + Octanoyl-ACP + Malonyl-acyl-carrierprotein- => CO2 + 3-oxodecanoyl-acp + ACP in the cytosol. Octanoyl-[acyl-carrier protein]:malonyl-[acyl-carrier-protein] C-acyltransferase (decarboxylating) (EC 2.3.1.179, 2.3.1.41), encoded by CP033092_2_1518 or CP033092_2_2089 or CP033092_2_2184 or CP033092_2_2788 or CP033092_2_2792 or CP033092_2_3733 or CP033092_2_735.
- H+ + NADPH + 3-oxodecanoyl-acp => NADP + (R)-3-Hydroxydecanoyl-[acyl-carrier protein] in the cytosol. (3R)-3-Hydroxydecanoyl-[acyl-carrier-protein]:NADP+ oxidoreductase (EC 2.3.1.85, 2.3.1.86), encoded by CP033092_2_2089 or CP033092_2_2184 or CP033092_2_2790 or CP033092_2_3733 or CP033092_2_735.
- (R)-3-Hydroxydecanoyl-[acyl-carrier protein] <=> H2O + (2E)-Decenoyl-[acp] in the cytosol. (3R)-3-Hydroxybutanoyl-[acyl-carrier-protein] hydro-lyase (EC 2.3.1.85, 2.3.1.86), encoded by CP033092_2_2089 or CP033092_2_2184 or CP033092_2_2912 or CP033092_2_3589 or CP033092_2_3733 or CP033092_2_735.
- H+ + Myristoyl-ACP + Malonyl-acyl-carrierprotein- => CO2 + 3-oxohexadecanoyl-acp + ACP in the cytosol. Tetradecanoyl-[acyl-carrier protein]:malonyl-[acyl-carrier-protein] C-acyltransferase (decarboxylating) (EC 2.3.1.179, 2.3.1.41), encoded by CP033092_2_1518 or CP033092_2_2089 or CP033092_2_2184 or CP033092_2_2788 or CP033092_2_2792 or CP033092_2_3733 or CP033092_2_735.
- H+ + Dodecanoyl-ACP + Malonyl-acyl-carrierprotein- => CO2 + 3-oxotetradecanoyl-acp + ACP in the cytosol. dodecanoyl-[acyl-carrier-protein]:malonyl-[acyl-carrier-protein] C-acyltransferase (decarboxylating) (EC 2.3.1.179, 2.3.1.41), encoded by CP033092_2_1518 or CP033092_2_2089 or CP033092_2_2184 or CP033092_2_2788 or CP033092_2_2792 or CP033092_2_3733 or CP033092_2_735.
- H+ + Butyryl-ACP + Malonyl-acyl-carrierprotein- => CO2 + 3-Oxohexanoyl-[acp] + ACP in the cytosol. butyryl-[acyl-carrier protein]:malonyl-[acyl-carrier-protein] C-acyltransferase (decarboxylating) (EC 2.3.1.179, 2.3.1.41), encoded by CP033092_2_1518 or CP033092_2_2089 or CP033092_2_2184 or CP033092_2_2788 or CP033092_2_2792 or CP033092_2_3733 or CP033092_2_735.
- H+ + Malonyl-acyl-carrierprotein- + Acetyl-ACP => CO2 + Acetoacetyl-ACP + ACP in the cytosol. Acyl-[acyl-carrier-protein]:malonyl-[acyl-carrier-protein] C-acyltransferase (decarboxylating) (EC 2.3.1.179, 2.3.1.41), encoded by CP033092_2_1518 or CP033092_2_2089 or CP033092_2_2184 or CP033092_2_2788 or CP033092_2_2792 or CP033092_2_3733 or CP033092_2_735.
- H+ + Decanoyl-ACP + Malonyl-acyl-carrierprotein- => CO2 + 3-oxododecanoyl-acp + ACP in the cytosol. Decanoyl-[acyl-carrier protein]:malonyl-[acyl-carrier-protein] C-acyltransferase (decarboxylating) (EC 2.3.1.179, 2.3.1.41), encoded by CP033092_2_1518 or CP033092_2_2089 or CP033092_2_2184 or CP033092_2_2788 or CP033092_2_2792 or CP033092_2_3733 or CP033092_2_735.
- H+ + Hexanoyl-ACP + Malonyl-acyl-carrierprotein- => CO2 + 3-oxooctanoyl-acp + ACP in the cytosol. hexanoyl-[acyl-carrier protein]:malonyl-[acyl-carrier-protein] C-acyltransferase (decarboxylating) (EC 2.3.1.179, 2.3.1.41), encoded by CP033092_2_1518 or CP033092_2_2089 or CP033092_2_2184 or CP033092_2_2788 or CP033092_2_2792 or CP033092_2_3733 or CP033092_2_735.
- H+ + NADPH + 4-methyl-3-oxo-hexanoyl-ACP <=> NADP + 4-methyl-3-hydroxy-hexanoyl-ACP in the cytosol. 4-methyl-3-oxo-hexanoyl-ACP:NADP+ oxidoreductase (EC 1.1.1.100), encoded by CP033092_2_2790.
- H+ + NADPH + 6-methyl-3-oxo-octanoyl-ACP <=> NADP + 6-methyl-3-hydroxy-octanoyl-ACP in the cytosol. 6-methyl-3-oxo-octanoyl-ACP:NADP+ oxidoreductase (EC 1.1.1.100), encoded by CP033092_2_2790.
- H+ + NADPH + 8-methyl-3-oxo-decanoyl-ACP <=> NADP + 8-methyl-3-hydroxy-decanoyl-ACP in the cytosol. 8-methyl-3-oxo-decanoyl-ACP:NADP+ oxidoreductase (EC 1.1.1.100), encoded by CP033092_2_2790.
- H+ + NADPH + 10-methyl-3-oxo-dodecanoyl-ACP <=> NADP + 10-methyl-3-hydroxy-dodecanoyl-ACP in the cytosol. 10-methyl-3-oxo-dodecanoyl-ACP:NADP+ oxidoreductase (EC 1.1.1.100), encoded by CP033092_2_2790.
- H+ + NADPH + 12-methyl-3-oxo-tetra-decanoyl-ACP <=> NADP + 12-methyl-3-hydroxy-tetra-decanoyl-ACP in the cytosol. 12-methyl-3-oxo-tetra-decanoyl-ACP:NADP+ oxidoreductase (EC 1.1.1.100), encoded by CP033092_2_2790.
- H+ + NADPH + 14-methyl-3-oxo-hexa-decanoyl-ACP <=> NADP + 14-methyl-3-hydroxy-hexa-decanoyl-ACP in the cytosol. 14-methyl-3-oxo-hexa-decanoyl-ACP:NADP+ oxidoreductase (EC 1.1.1.100), encoded by CP033092_2_2790.
- H+ + NADPH + 5-methyl-3-oxo-hexanoyl-ACP <=> NADP + 5-methyl-3-hydroxy-hexanoyl-ACP in the cytosol. 5-methyl-3-oxo-hexanoyl-ACP:NADP+ oxidoreductase (EC 1.1.1.100), encoded by CP033092_2_2790.
- H+ + NADPH + 7-methyl-3-oxo-octanoyl-ACP <=> NADP + 7-methyl-3-hydroxy-octanoyl-ACP in the cytosol. 7-methyl-3-oxo-octanoyl-ACP:NADP+ oxidoreductase (EC 1.1.1.100), encoded by CP033092_2_2790.
- H+ + NADPH + 9-methyl-3-oxo-decanoyl-ACP <=> NADP + 9-methyl-3-hydroxy-decanoyl-ACP in the cytosol. 9-methyl-3-oxo-decanoyl-ACP:NADP+ oxidoreductase (EC 1.1.1.100), encoded by CP033092_2_2790.
- H+ + NADPH + 11-methyl-3-oxo-dodecanoyl-ACP <=> NADP + 11-methyl-3-hydroxy-dodecanoyl-ACP in the cytosol. 11-methyl-3-oxo-dodecanoyl-ACP:NADP+ oxidoreductase (EC 1.1.1.100), encoded by CP033092_2_2790.
- H+ + NADPH + 13-methyl-3-oxo-tetra-decanoyl-ACP <=> NADP + 13-methyl-3-hydroxy-tetra-decanoyl-ACP in the cytosol. 13-methyl-3-oxo-tetra-decanoyl-ACP:NADP+ oxidoreductase (EC 1.1.1.100), encoded by CP033092_2_2790.
- H+ + NADPH + 15-methyl-3-oxo-hexa-decanoyl-ACP <=> NADP + 15-methyl-3-hydroxy-hexa-decanoyl-ACP in the cytosol. 15-methyl-3-oxo-hexa-decanoyl-ACP:NADP+ oxidoreductase (EC 1.1.1.100), encoded by CP033092_2_2790.
- H+ + NADPH + 4-methyl-3-oxo-pentanoyl-ACP <=> NADP + 4-methyl-3-hydroxy-pentanoyl-ACP in the cytosol. 4-methyl-3-oxo-pentanoyl-ACP:NADP+ oxidoreductase (EC 1.1.1.100), encoded by CP033092_2_2790.
- H+ + NADPH + 6-methyl-3-oxo-heptanoyl-ACP <=> NADP + 6-methyl-3-hydroxy-heptanoyl-ACP in the cytosol. 6-methyl-3-oxo-heptanoyl-ACP:NADP+ oxidoreductase (EC 1.1.1.100), encoded by CP033092_2_2790.
- H+ + NADPH + 8-methyl-3-oxo-nonanoyl-ACP <=> NADP + 8-methyl-3-hydroxy-nonanoyl-ACP in the cytosol. 8-methyl-3-oxo-nonanoyl-ACP:NADP+ oxidoreductase (EC 1.1.1.100), encoded by CP033092_2_2790.
- H+ + NADPH + 10-methyl-3-oxo-undecanoyl-ACP <=> NADP + 10-methyl-3-hydroxy-undecanoyl-ACP in the cytosol. 10-methyl-3-oxo-undecanoyl-ACP:NADP+ oxidoreductase (EC 1.1.1.100), encoded by CP033092_2_2790.
- H+ + NADPH + 12-methyl-3-oxo-tridecanoyl-ACP <=> NADP + 12-methyl-3-hydroxy-tridecanoyl-ACP in the cytosol. 12-methyl-3-oxo-tridecanoyl-ACP:NADP+ oxidoreductase (EC 1.1.1.100), encoded by CP033092_2_2790.
- H+ + NADPH + 14-methyl-3-oxo-pentadecanoyl-ACP <=> NADP + 14-methyl-3-hydroxy-pentadecanoyl-ACP in the cytosol. 14-methyl-3-oxo-pentadecanoyl-ACP:NADP+ oxidoreductase (EC 1.1.1.100), encoded by CP033092_2_2790.
- H+ + NADPH + 3-Oxooctodecanoyl-ACP <=> NADP + 3-Hydroxyoctodecanoyl-ACP in the cytosol. 3-Hydroxyoctodecanoyl-ACP:NADP+ oxidoreductase (EC 1.1.1.100), encoded by CP033092_2_2790.
- H2O + Dodecanoyl-ACP => H+ + ACP + ddca in the cytosol. Dodecanoyl-[acyl-carrier-protein] hydrolase (EC 3.1.2.14), encoded by CP033092_2_246 or CP033092_2_3300 or CP033092_2_3314.
- ATP + CoA + ddca => PPi + H+ + AMP + Lauroyl-CoA in the cytosol. acyl-coenzyme A ligase (EC 6.2.1.2, 6.2.1.3), encoded by CP033092_2_2089 or CP033092_2_2184 or CP033092_2_3733.
- R-3-hydroxypalmitoyl-acyl-carrierprotein- <=> H2O + 2-Hexadecenoyl-[acyl-carrier protein] in the cytosol. (3R)-3-Hydroxypalmitoyl-[acyl-carrier protein] hydro-lyase (EC 4.2.1.59), encoded by CP033092_2_2912 or CP033092_2_3589.
- H+ + Malonyl-acyl-carrierprotein- + cis-dec-3-enoyl-[acyl-carrier protein] => CO2 + ACP + 3-oxo-cis-dodec-5-enoyl-[acyl-carrier protein] in the cytosol. 3-oxoacyl-[acyl-carrier-protein] synthase (n-C12:1) (EC 2.3.1.179, 2.3.1.41), encoded by CP033092_2_1518 or CP033092_2_2788.
- H+ + NADPH + 3-oxo-cis-dodec-5-enoyl-[acyl-carrier protein] <=> NADP + (R)-3-hydroxy-cis-dodec-5-enoyl-[acyl-carrier protein] in the cytosol. 3-oxoacyl-[acyl-carrier-protein] reductase (n-C12:1) (EC 1.1.1.100), encoded by CP033092_2_2790.
- (R)-3-hydroxy-cis-dodec-5-enoyl-[acyl-carrier protein] => H2O + trans-3-cis-5-dodecenoyl-[acyl-carrier protein] in the cytosol. 3-hydroxyacyl-[acyl-carrier-protein] dehydratase (n-C12:1) (EC 4.2.1.59), encoded by CP033092_2_2912 or CP033092_2_3589.
- H+ + Malonyl-acyl-carrierprotein- + cis-dodec-5-enoyl-[acyl-carrier protein] => CO2 + ACP + 3-oxo-cis-myristol-7-eoyl-[acyl-carrier protein] in the cytosol. 3-oxoacyl-[acyl-carrier-protein] synthase (n-C14:1) (EC 2.3.1.179, 2.3.1.41), encoded by CP033092_2_1518 or CP033092_2_2788.
- H+ + NADPH + 3-oxo-cis-myristol-7-eoyl-[acyl-carrier protein] <=> NADP + (R)-3-hydroxy-cis-myristol-7-eoyl-[acyl-carrier protein] in the cytosol. 3-oxoacyl-[acyl-carrier-protein] reductase (n-C14:1) (EC 1.1.1.100), encoded by CP033092_2_2790.
- (R)-3-hydroxy-cis-myristol-7-eoyl-[acyl-carrier protein] => H2O + trans-3-cis-7-myristoleoyl-[acyl-carrier protein] in the cytosol. 3-hydroxyacyl-[acyl-carrier-protein] dehydratase (n-C14:1) (EC 4.2.1.59), encoded by CP033092_2_2912 or CP033092_2_3589.
- H+ + Malonyl-acyl-carrierprotein- + Tetradecenoyl-ACP => CO2 + ACP + 3-oxo-cis-palm-9-eoyl-[acyl-carrier protein] in the cytosol. 3-oxoacyl-[acyl-carrier-protein] synthase (n-C16:1) (EC 2.3.1.179, 2.3.1.41), encoded by CP033092_2_1518 or CP033092_2_2788.
- H+ + NADPH + 3-oxo-cis-palm-9-eoyl-[acyl-carrier protein] <=> NADP + (R)-3-hydroxy-cis-palm-9-eoyl-[acyl-carrier protein] in the cytosol. 3-oxoacyl-[acyl-carrier-protein] reductase (n-C16:1) (EC 1.1.1.100), encoded by CP033092_2_2790.
- (R)-3-hydroxy-cis-palm-9-eoyl-[acyl-carrier protein] => H2O + trans-3-cis-9-palmitoleoyl-[acyl-carrier protein] in the cytosol. 3-hydroxyacyl-[acyl-carrier-protein] dehydratase (n-C16:1) (EC 4.2.1.59), encoded by CP033092_2_2912 or CP033092_2_3589.
- H+ + Malonyl-acyl-carrierprotein- + Palmitoyl-ACP => CO2 + ACP + 3-Oxooctadecanoyl-[acyl-carrier protein] in the cytosol. 3-oxoacyl-[acyl-carrier-protein] synthase (n-C18:0) (EC 2.3.1.179, 2.3.1.41), encoded by CP033092_2_1518 or CP033092_2_2788.
- H+ + NADPH + 3-Oxooctadecanoyl-[acyl-carrier protein] <=> NADP + R-3-Hydroxyoctadecanoyl-acyl-carrierprotein- in the cytosol. 3-oxoacyl-[acyl-carrier-protein] reductase (n-C18:0) (EC 1.1.1.100), encoded by CP033092_2_2790.
- R-3-Hydroxyoctadecanoyl-acyl-carrierprotein- => H2O + trans-octadec-2-enoyl-[acyl-carrier protein] in the cytosol. 3-hydroxyacyl-[acyl-carrier-protein] dehydratase (n-C18:0) (EC 4.2.1.59), encoded by CP033092_2_2912 or CP033092_2_3589.
- H+ + Malonyl-acyl-carrierprotein- + Hexadecenoyl-ACP => CO2 + ACP + 3-oxo-cis-vacc-11-enoyl-[acyl-carrier protein] in the cytosol. 3-oxoacyl-[acyl-carrier-protein] synthase (n-C18:1) (EC 2.3.1.179, 2.3.1.41), encoded by CP033092_2_1518 or CP033092_2_2788.
- H+ + NADPH + 3-oxo-cis-vacc-11-enoyl-[acyl-carrier protein] <=> NADP + (R)-3-hydroxy-cis-vacc-11-enoyl-[acyl-carrier protein] in the cytosol. 3-oxoacyl-[acyl-carrier-protein] reductase (n-C18:1) (EC 1.1.1.100), encoded by CP033092_2_2790.
- (R)-3-hydroxy-cis-vacc-11-enoyl-[acyl-carrier protein] => H2O + trans-3-cis-11-vacceoyl-[acyl-carrier protein] in the cytosol. 3-hydroxyacyl-[acyl-carrier-protein] dehydratase (n-C18:1) (EC 4.2.1.59), encoded by CP033092_2_2912 or CP033092_2_3589.
- H2O + Decanoyl-ACP => H+ + ACP + Decanoate in the cytosol. fatty-acyl-ACP hydrolase (EC 3.1.2.14), encoded by CP033092_2_3300.
- ATP + CoA + Decanoate => PPi + H+ + AMP + Decanoyl-CoA in the cytosol. fatty-acid--CoA ligase (decanoate), peroxisomal (EC 6.2.1.2, 6.2.1.3), encoded by CP033092_2_2089 or CP033092_2_2184 or CP033092_2_3733.
- H2O + Myristoyl-ACP => H+ + ACP + Myristic acid in the cytosol. fatty-acyl-ACP hydrolase (EC 3.1.2.14), encoded by CP033092_2_3300.
- ATP + CoA + Myristic acid => PPi + H+ + AMP + Myristoyl-CoA in the cytosol. acyl-coenzyme A ligase (EC 6.2.1.2, 6.2.1.3), encoded by CP033092_2_2089 or CP033092_2_2184 or CP033092_2_3733.
- H2O + Octanoyl-ACP => H+ + ACP + octanoate in the cytosol. fatty-acyl-ACP hydrolase (EC 3.1.2.14), encoded by CP033092_2_3300.
- ATP + CoA + octanoate => PPi + H+ + AMP + Octanoyl-CoA in the cytosol. octanoyl-CoA ligase (EC 6.2.1.2, 6.2.1.3), encoded by CP033092_2_2089 or CP033092_2_2184 or CP033092_2_3733.
- ATP [cytosol] + CoA [cytosol] + H+ [extracellular space] + Decanoate [extracellular space] => PPi [cytosol] + 2 H+ [cytosol] + AMP [cytosol] + Decanoyl-CoA [cytosol]. fatty-acid-CoA ligase (decanoate transport via vectoral Co-A coupling) (EC 6.2.1.2, 6.2.1.3), encoded by CP033092_2_2089 or CP033092_2_2184 or CP033092_2_3733.
- ATP [cytosol] + CoA [cytosol] + H+ [extracellular space] + ddca [extracellular space] => PPi [cytosol] + 2 H+ [cytosol] + AMP [cytosol] + Lauroyl-CoA [cytosol]. fatty-acid-CoA ligase (dodecanoate transport via vectoral Co-A coupling) (EC 6.2.1.2, 6.2.1.3), encoded by CP033092_2_2089 or CP033092_2_2184 or CP033092_2_3733.
- ATP [cytosol] + CoA [cytosol] + H+ [extracellular space] + Myristic acid [extracellular space] => PPi [cytosol] + 2 H+ [cytosol] + AMP [cytosol] + Myristoyl-CoA [cytosol]. fatty-acid-CoA ligase (tetradecanoate transport via vectoral Co-A coupling) (EC 6.2.1.2, 6.2.1.3), encoded by CP033092_2_2089 or CP033092_2_2184 or CP033092_2_3733.
- ATP [cytosol] + CoA [cytosol] + H+ [extracellular space] + tetradecenoate [extracellular space] => PPi [cytosol] + H+ [cytosol] + AMP [cytosol] + Tetradecenoyl-CoA [cytosol]. fatty-acid-CoA ligase (tetradecenoate transport via vectoral Co-A coupling) (EC 6.2.1.2, 6.2.1.3), encoded by CP033092_2_2089 or CP033092_2_2184 or CP033092_2_3733.
- ATP [cytosol] + CoA [cytosol] + H+ [extracellular space] + Palmitate [extracellular space] => PPi [cytosol] + 2 H+ [cytosol] + AMP [cytosol] + Palmitoyl-CoA [cytosol]. fatty-acid-CoA ligase (hexadecanoate transport via vectoral Co-A coupling) (EC 6.2.1.2, 6.2.1.3), encoded by CP033092_2_2089 or CP033092_2_2184 or CP033092_2_3733.
- ATP [cytosol] + CoA [cytosol] + H+ [extracellular space] + hexadecenoate [extracellular space] => PPi [cytosol] + H+ [cytosol] + AMP [cytosol] + Hexadecenoyl-CoA [cytosol]. fatty-acid-CoA ligase (hexadecenoate transport via vectoral Co-A coupling) (EC 6.2.1.2, 6.2.1.3), encoded by CP033092_2_2089 or CP033092_2_2184 or CP033092_2_3733.
- ATP [cytosol] + CoA [cytosol] + H+ [extracellular space] + ocdca [extracellular space] => PPi [cytosol] + 2 H+ [cytosol] + AMP [cytosol] + strcoa [cytosol]. fatty-acid-CoA ligase (octadecanoate transport via vectoral Co-A coupling) (EC 6.2.1.2, 6.2.1.3), encoded by CP033092_2_2089 or CP033092_2_2184 or CP033092_2_3733.
- ATP [cytosol] + CoA [cytosol] + H+ [extracellular space] + octadecenoate [extracellular space] => PPi [cytosol] + H+ [cytosol] + AMP [cytosol] + Octadecenoyl-CoA [cytosol]. fatty-acid-CoA ligase (octadecenoate transport via vectoral Co-A coupling) (EC 6.2.1.2, 6.2.1.3), encoded by CP033092_2_2089 or CP033092_2_2184 or CP033092_2_3733.
- ATP [cytosol] + CoA [cytosol] + H+ [extracellular space] + Hexanoate [extracellular space] => PPi [cytosol] + 2 H+ [cytosol] + AMP [cytosol] + Hexanoyl-CoA [cytosol]. fatty-acid-CoA ligase (hexanoate transport via vectoral Co-A coupling) (EC 6.2.1.2, 6.2.1.3), encoded by CP033092_2_2089 or CP033092_2_2184 or CP033092_2_3733.
- ATP [cytosol] + CoA [cytosol] + H+ [extracellular space] + octanoate [extracellular space] => PPi [cytosol] + 2 H+ [cytosol] + AMP [cytosol] + Octanoyl-CoA [cytosol]. fatty-acid-CoA ligase (octanoate transport via vectoral Co-A coupling) (EC 6.2.1.2, 6.2.1.3), encoded by CP033092_2_2089 or CP033092_2_2184 or CP033092_2_3733.
- ATP + CoA + octadecynoate => PPi + AMP + Octadecynoyl-CoA in the cytosol. fatty-acid--CoA ligase (octadecynoate) (EC 6.2.1.2, 6.2.1.3), encoded by CP033092_2_2089 or CP033092_2_2184 or CP033092_2_3733.
- H2O + Octadecanoyl-ACP => H+ + ACP + ocdca in the cytosol. fatty-acyl-ACP hydrolase (EC 3.1.2.14), encoded by CP033092_2_3300.
- ATP + CoA + ocdca => PPi + H+ + AMP + strcoa in the cytosol. acyl-coenzyme A ligase (EC 6.2.1.2, 6.2.1.3), encoded by CP033092_2_2089 or CP033092_2_2184 or CP033092_2_3733.
- ATP + CoA + Fatty acid (Iso-C16:1) <=> PPi + H+ + AMP + Iso-C16:1 CoA in the cytosol. fatty-acid--CoA ligase (Iso-C16:1) (EC 6.2.1.2, 6.2.1.3), encoded by CP033092_2_2089 or CP033092_2_2184 or CP033092_2_3733.
- ATP + CoA + Fatty acid (Anteiso-C17:1) <=> PPi + H+ + AMP + Anteiso-C17:1 CoA in the cytosol. fatty-acid--CoA ligase (anteiso-C17:1) (EC 6.2.1.2, 6.2.1.3), encoded by CP033092_2_2089 or CP033092_2_2184 or CP033092_2_3733.
- ATP + CoA + Fatty acid (Iso-C17:1) <=> PPi + H+ + AMP + Iso-C17:1 CoA in the cytosol. fatty-acid--CoA ligase (Iso-C17:1) (EC 6.2.1.2, 6.2.1.3), encoded by CP033092_2_2089 or CP033092_2_2184 or CP033092_2_3733.
- ATP + CoA + fa1 => PPi + AMP + Iso-C14:0 CoA in the cytosol. fatty-acid--CoA ligase (Iso-C14:0) (EC 6.2.1.2, 6.2.1.3), encoded by CP033092_2_2089 or CP033092_2_2184 or CP033092_2_3733.
- ATP + CoA + fa4 => PPi + AMP + Anteiso-C15:0 CoA in the cytosol. fatty-acid--CoA ligase (anteiso-C15:0) (EC 6.2.1.2, 6.2.1.3), encoded by CP033092_2_2089 or CP033092_2_2184 or CP033092_2_3733.
- ATP + CoA + fa3 => PPi + AMP + Iso-C15:0 CoA in the cytosol. fatty-acid--CoA ligase (Iso-C15:0) (EC 6.2.1.2, 6.2.1.3), encoded by CP033092_2_2089 or CP033092_2_2184 or CP033092_2_3733.
- ATP + CoA + fa6 => PPi + AMP + Iso-C16:0 CoA in the cytosol. fatty-acid--CoA ligase (Iso-C16:0) (EC 6.2.1.2, 6.2.1.3), encoded by CP033092_2_2089 or CP033092_2_2184 or CP033092_2_3733.
- ATP + CoA + fa11 => PPi + AMP + Iso-C17:0 CoA in the cytosol. fatty-acid--CoA ligase (Iso-C17:0) (EC 6.2.1.2, 6.2.1.3), encoded by CP033092_2_2089 or CP033092_2_2184 or CP033092_2_3733.
- H2O + Stearoyl-[acyl-carrier protein] => H+ + ACP + ocdca in the cytosol. rxn11700 (EC 3.1.2.14), encoded by CP033092_2_3300.
- ATP + CoA + Oleate => PPi + H+ + AMP + cis-octadec-9-enoyl-coa in the cytosol. acyl coa transferase (c18:1(c9)) (EC 6.2.1.2, 6.2.1.3), encoded by CP033092_2_2089 or CP033092_2_2184 or CP033092_2_3733.
- 12 H+ + 8 NADPH + 4 Malonyl-acyl-carrierprotein- + Iso-C6:0 ACP => 4 H2O + 4 CO2 + 8 NADP + 4 ACP + Iso-C14:0 ACP in the cytosol. b-ketoacyl synthetase (Iso-C14:0) (EC 2.3.1.179, 2.3.1.41), encoded by CP033092_2_1518 or CP033092_2_2788.
- 12 H+ + 8 NADPH + 4 Malonyl-acyl-carrierprotein- + Iso-C7:0 ACP => 4 H2O + 4 CO2 + 8 NADP + 4 ACP + iso-C15:0 ACP in the cytosol. b-ketoacyl synthetase (Iso-C15:0) (EC 2.3.1.179, 2.3.1.41), encoded by CP033092_2_1518 or CP033092_2_2788.
- 15 H+ + 10 NADPH + 5 Malonyl-acyl-carrierprotein- + Fatty Acid (n-C5:0 ACP) => 5 H2O + 5 CO2 + 10 NADP + 5 ACP + pentadecanoyl-ACP (n-C15:0ACP) in the cytosol. b-ketoacyl synthetase (C15:0) (EC 2.3.1.179, 2.3.1.41), encoded by CP033092_2_1518 or CP033092_2_2788.
- 15 H+ + 10 NADPH + 5 Malonyl-acyl-carrierprotein- + Iso-C6:0 ACP => 5 H2O + 5 CO2 + 10 NADP + 5 ACP + Iso-C16:0 ACP in the cytosol. b-ketoacyl synthetase (Iso-C16:0) (EC 2.3.1.179, 2.3.1.41), encoded by CP033092_2_1518 or CP033092_2_2788.
- 18 H+ + 12 NADPH + 6 Malonyl-acyl-carrierprotein- + Fatty Acid (n-C5:0 ACP) => 6 H2O + 6 CO2 + 12 NADP + 6 ACP + heptadecanoyl-ACP (n-C17:0ACP) in the cytosol. b-ketoacyl synthetase (C17:0) (EC 2.3.1.179, 2.3.1.41), encoded by CP033092_2_1518 or CP033092_2_2788.